One subsystem of glcAnaerobicNo3 (SBRG/MetPath), a genome-scale metabolic model of Escherichia coli str. K-12 substr. MG1655: 9 reactions and 12 genes.

1. Alanine racemase, EC 5.1.1.1
   L-Alanine <=> D-Alanine  (cytosol)
   Genes: dadX or alr

2. D-Amino acid dehydrogenase, EC 1.4.99.1
   D-Alanine + Flavin adenine dinucleotide oxidized + H2O => Flavin adenine dinucleotide reduced + Ammonium + Pyruvate  (cytosol)
   Genes: dadA

3. L-alanine transaminase, EC 2.6.1.2
   2-Oxoglutarate + L-Alanine <=> L-Glutamate + Pyruvate  (cytosol)
   Genes: alaA or alaC

4. Aspartate transaminase, EC 2.6.1.1
   2-Oxoglutarate + L-Aspartate <=> L-Glutamate + Oxaloacetate  (cytosol)
   Genes: aspC

5. L-asparaginase, EC 3.5.1.1, 3.5.1.38, 3.5.5.4
   L-Asparagine + H2O => L-Aspartate + Ammonium  (periplasm)
   Genes: ansB

6. L-asparaginase, EC 3.5.1.1, 3.5.1.38, 3.5.5.4
   L-Asparagine + H2O => L-Aspartate + Ammonium  (cytosol)
   Genes: ansA or iaaA

7. Asparagine synthase (glutamine-hydrolysing), EC 6.3.5.4
   L-Aspartate + ATP + L-Glutamine + H2O => AMP + L-Asparagine + L-Glutamate + H+ + Diphosphate  (cytosol)
   Genes: asnB

8. Asparagine synthetase, EC 6.3.1.1, 6.3.5.4
   L-Aspartate + ATP + Ammonium => AMP + L-Asparagine + H+ + Diphosphate  (cytosol)
   Genes: asnA

9. L-aspartase, EC 4.3.1.1
   L-Aspartate => Fumarate + Ammonium  (cytosol)
   Genes: aspA

Subsystem: Alanine and Aspartate Metabolism